Path2Models BMID000000142028: Novobiocin biosynthesis
Organism: Escherichia coli O157:H7 (strain TW14359 / EHEC)
2 reactions and 4 genes.
The model assigns no subsystems; reactions are grouped by the KEGG pathway of their KEGG reaction, so a group may be only a fragment of its pathway. Arrows are two-way because the pipeline did not curate directions.

1. L-tyrosine:2-oxoglutarate aminotransferase, EC 2.6.1.1, 2.6.1.5, 2.6.1.57, 2.6.1.9
   2-oxoglutarate + L-tyrosine zwitterion ⇌ 3-(4-hydroxyphenyl)pyruvate + L-glutamate  (intracellular)
   Genes: ECSP_1032 or ECSP_2772 or ECSP_5150

2. Prephenate:NAD+ oxidoreductase(decarboxylating), EC 1.3.1.12, 1.3.1.43, 1.3.1.52
   prephenate + NAD(+) ⇌ NADH(2-) + CO(2) + 3-(4-hydroxyphenyl)pyruvate  (intracellular)
   Genes: ECSP_3545